Valine, leucine and isoleucine degradation in an organism or community that the file does not name
Subsystem of SRR9219910.asm1 (Gibbons-Lab/2021_microbiome_course_data), a genome-scale metabolic model of an organism or community that the file does not name. It holds 12 reactions and 18 genes.
The model file names no subsystems; reactions are grouped by the subsystem or pathway that their identifiers have in BiGG, VMH, KEGG or MetaCyc, so a group may be only a fragment of its pathway.

reaction | equation | compartment | EC | gene rule | PMID
Methylcrotonoyl-CoA carboxylase | 3-Methylbut-2-enoyl-CoA + ATP + Bicarbonate → 3-Methylglutaconyl-CoA + ADP + H+ + Phosphate | cytosol | 6.4.1.4 | k141_72_11 | -
Methylglutaconyl-CoA hydratase | 3-Methylglutaconyl-CoA + H2O ⇌ Hydroxymethylglutaryl CoA | cytosol | 4.2.1.18 | k141_148_57 or k141_186_4 | -
MCTC_1 | 3-Methylbut-2-enoyl-CoA + ATP + Bicarbonate → 3-Methylglutaconyl-CoA + ADP + Phosphate + H+ | cytosol | - | k141_147_15 | -
2-oxoisovalerate dehydrogenase (acylating; 4-methyl-2-oxopentaoate) | 4-Methyl-2-oxopentanoate + CoA + NAD+ ⇌ CO2 + Isovaleryl-CoA + NADH | cytosol | 1.2.1.25 | (k141_125_25 and k141_134_6) or (k141_134_6 and k141_32_25) or (k141_32_24 and k141_32_25) | -
2-oxoisovalerate dehydrogenase (acylating; 3-methyl-2-oxobutanoate) | 3-Methyl-2-oxobutanoate + CoA + NAD+ → CO2 + Isobutyryl-CoA + NADH | cytosol | 1.2.1.25 | (k141_125_25 and k141_134_6) or (k141_134_6 and k141_32_25) or (k141_32_24 and k141_32_25) | -
R02661 | FAD + Isobutyryl-CoA ⇌ 2-Methylprop-2-enoyl-CoA + FADH2 | cytosol | - | k141_107_24 | -
3-hydroxyacyl-CoA dehydratase (3-hydroxyisobutyryl-CoA) (mitochondria) | 2-Methylprop-2-enoyl-CoA + H2O → (S)-3-Hydroxyisobutyryl-CoA | cytosol | 4.2.1.17 | k141_110_10 or k141_186_4 or k141_186_5 | -
2-oxoisovalerate dehydrogenase (acylating; 3-methyl-2-oxopentanoate) | (S)-3-Methyl-2-oxopentanoate + CoA + NAD+ → 2-Methylbutanoyl-CoA + CO2 + NADH | cytosol | 1.2.1.25 | (k141_125_25 and k141_134_6) or (k141_134_6 and k141_32_25) or (k141_32_24 and k141_32_25) | -
2-oxoisovalerate dehydrogenase (acylating; 3-methyl-2-oxopentanoate) | 2-Methylbutanoyl-CoA + FAD → Trans-2-Methylbut-2-enoyl-CoA + FADH2 | cytosol | 1.3.99.3 | k141_107_24 | -
2 Methylprop 2 enoyl CoA  2 Methylbut 2 enoyl CoA | Trans-2-Methylbut-2-enoyl-CoA + H2O → (S)-3-Hydroxy-2-methylbutyryl-CoA | cytosol | 4.2.1.17 | k141_110_10 or k141_186_4 or k141_186_5 | -
3 hydroxyacyl CoA dehydrogenase  2 Methylacetoacetyl CoA | (S)-3-Hydroxy-2-methylbutyryl-CoA + NAD+ ⇌ 2-Methyl-3-acetoacetyl-CoA + H+ + NADH | cytosol | 1.1.1.178, 1.1.1.35 | k141_147_30 or k141_186_3 or k141_188_116 | -
2-Methylacetyl-CoA thiolase | 2-Methyl-3-acetoacetyl-CoA + CoA → Acetyl-CoA + Propanoyl-CoA | cytosol | 2.3.1.16, 2.3.1.9 | k141_110_51 or k141_147_29 or k141_186_1 or k141_42_72 | -

Genes: k141_107_24, k141_110_10, k141_186_4, k141_186_5, k141_147_30, k141_186_3, k141_188_116, k141_110_51, k141_147_29, k141_186_1, k141_42_72, k141_72_11, k141_147_15, k141_148_57, k141_125_25, k141_134_6, k141_32_25, k141_32_24